# Degradation of aromatic compounds - Mycobacterium mantenii
KEGG pathway mman01220
Organism: Mycobacterium mantenii (Prokaryotes > Bacteria > Actinomycetota > Mycobacterium)
Genes are placed on KEGG's reference pathway by orthology. The organism may not use every step.
Class: Pathway map

Microorganisms are known to be capable of degrading diverse chemical substances including man-made chemicals in the environment that are mostly aromatic compounds. This diagram illustrates combination patterns of reaction modules for biodegradation of aromatic compounds, consisting of three main types of ring dihydroxylation modules, followed by meta- or ortho-cleavage modules, together with an optional preprocessing module for converting methyl group to carboxyl group on the aromatic ring.

[Trans-cinnamate degradation, trans-cinnamate => acetyl-CoA (module M00545, complete in this genome)]
1. trans-Cinnamate => cis-3-(3-Carboxyethenyl)-3,5-cyclohexadiene-1,2-diol. trans-Cinnamate + Oxygen + NADH + H+ <=> cis-3-(3-Carboxyethenyl)-3,5-cyclohexadiene-1,2-diol + NAD+ (R06783, EC 1.14.12.19). Catalysed by 3-phenylpropionate/trans-cinnamate dioxygenase ferredoxin reductase component: MMAN_12160, hcaD (MMAN_42180), MMAN_55680.
2. cis-3-(3-Carboxyethenyl)-3,5-cyclohexadiene-1,2-diol => trans-2,3-Dihydroxycinnamate. Reaction R06785. No gene is listed for this step.
3. From the substrate of step 1: trans-Cinnamate => trans-3-Hydroxycinnamate. Reaction R06781. No gene is listed for this step.
4. trans-3-Hydroxycinnamate => trans-2,3-Dihydroxycinnamate. trans-3-Hydroxycinnamate + Oxygen + NADH + H+ <=> trans-2,3-Dihydroxycinnamate + H2O + NAD+ (R06787, EC 1.14.13.127). Catalysed by 3-(3-hydroxy-phenyl)propionate hydroxylase: mhpA_1 (MMAN_14740), mhpA_2 (MMAN_50350).
5. trans-2,3-Dihydroxycinnamate => 2-Hydroxy-6-ketononatrienedioate. trans-2,3-Dihydroxycinnamate + Oxygen <=> 2-Hydroxy-6-ketononatrienedioate (R06788, EC 1.13.11.16). Catalysed by 2,3-dihydroxyphenylpropionate 1,2-dioxygenase: mhpB_1 (MMAN_43180), mhpB_2 (MMAN_50360).
6. 2-Hydroxy-6-ketononatrienedioate => 2-Hydroxy-2,4-pentadienoate. 2-Hydroxy-6-ketononatrienedioate + H2O <=> 2-Hydroxy-2,4-pentadienoate + Fumarate (R06789, EC 3.7.1.14). Catalysed by 2-hydroxy-6-oxonona-2,4-dienedioate hydrolase: MMAN_50340, MMAN_50940.
7. 2-Hydroxy-2,4-pentadienoate => 4-Hydroxy-2-oxopentanoate. 2-Hydroxy-2,4-pentadienoate + H2O <=> 4-Hydroxy-2-oxopentanoate (R02601, EC 4.2.1.80). Catalysed by 2-keto-4-pentenoate hydratase: hsaE (MMAN_48310).
8. 4-Hydroxy-2-oxopentanoate => Acetaldehyde. Acetaldehyde + Pyruvate <=> 4-Hydroxy-2-oxopentanoate (R00750, EC 4.1.3.39). Catalysed by 4-hydroxy 2-oxovalerate aldolase: bphI-2 (MMAN_48330).
9. Acetaldehyde => Acetyl-CoA. Acetaldehyde + CoA + NAD+ <=> Acetyl-CoA + NADH + H+ (R00228, EC 1.2.1.10). Catalysed by acetaldehyde dehydrogenase: MMAN_48320.

[Catechol meta-cleavage, catechol => acetyl-CoA / 4-methylcatechol => propanoyl-CoA (module M00569, partly present)]
1. Catechol => 2-Hydroxymuconate semialdehyde. Reaction R00816. No gene is listed for this step.
2. 2-Hydroxymuconate semialdehyde => 2-Hydroxymuconate. 2-Hydroxymuconate semialdehyde + NAD+ + H2O <=> 2-Hydroxymuconate + NADH + H+ (R02762, EC 1.2.1.85). Catalysed by aminomuconate-semialdehyde/2-hydroxymuconate-6-semialdehyde dehydrogenase: MMAN_42260.
3. 2-Hydroxymuconate <=> gamma-Oxalocrotonate (R03966, EC 5.3.2.6). Catalysed by 4-oxalocrotonate tautomerase: MMAN_42250.
4. gamma-Oxalocrotonate => 2-Hydroxy-2,4-pentadienoate. gamma-Oxalocrotonate <=> 2-Hydroxy-2,4-pentadienoate + CO2 (R02602, EC 4.1.1.77). Catalysed by 2-oxo-3-hexenedioate decarboxylase: MMAN_42240.
5. 2-Hydroxy-2,4-pentadienoate => 4-Hydroxy-2-oxopentanoate. Reaction R02601 (hsaE), as in step 7 of module M00545.
6. 4-Hydroxy-2-oxopentanoate => Pyruvate + Acetaldehyde. Reaction R00750 (bphI-2), as in step 8 of module M00545.
7. Acetaldehyde => Acetyl-CoA. Reaction R00228 (MMAN_48320), as in step 9 of module M00545.
8. New starting compound: 4-Methylcatechol => 2-Hydroxy-5-methyl-cis,cis-muconic semialdehyde. Reaction R05295. No gene is listed for this step.
9. 2-Hydroxy-5-methyl-cis,cis-muconic semialdehyde => 2-Hydroxy-5-methyl-cis,cis-muconate. 2-Hydroxy-5-methyl-cis,cis-muconic semialdehyde + NAD+ + H2O <=> 2-Hydroxy-5-methyl-cis,cis-muconate + NADH + H+ (R05353, EC 1.2.1.85). Catalysed by aminomuconate-semialdehyde/2-hydroxymuconate-6-semialdehyde dehydrogenase: MMAN_42260.
10. 2-Hydroxy-5-methyl-cis,cis-muconate <=> 2-Oxo-5-methyl-cis-muconate (R05389, EC 5.3.2.6). Catalysed by 4-oxalocrotonate tautomerase: MMAN_42250.
11. 2-Oxo-5-methyl-cis-muconate => 2-Hydroxy-cis-hex-2,4-dienoate. 2-Oxo-5-methyl-cis-muconate <=> 2-Hydroxy-cis-hex-2,4-dienoate + CO2 (R05374, EC 4.1.1.77). Catalysed by 2-oxo-3-hexenedioate decarboxylase: MMAN_42240.
12. 2-Hydroxy-cis-hex-2,4-dienoate => 4-Hydroxy-2-oxohexanoic acid. Reaction R05864. No gene is listed for this step.
13. 4-Hydroxy-2-oxohexanoic acid => Pyruvate + Propanal. Reaction R05298. No gene is listed for this step.
14. Propanal => Propanoyl-CoA. Reaction R09097. No gene is listed for this step.

[Further reactions]
- cis-2,3-Dihydro-2,3-dihydroxybiphenyl => Biphenyl-2,3-diol. cis-2,3-Dihydro-2,3-dihydroxybiphenyl + NAD+ <=> Biphenyl-2,3-diol + NADH + H+ (R05239, EC 1.3.1.56). Catalysed by cis-2,3-dihydrobiphenyl-2,3-diol dehydrogenase: hcaB (MMAN_22960).
- cis-2,3-Dihydro-2,3-dihydroxy-4'-chlorobiphenyl => 2,3-Dihydroxy-4'-chlorobiphenyl. cis-2,3-Dihydro-2,3-dihydroxy-4'-chlorobiphenyl + NAD+ <=> 2,3-Dihydroxy-4'-chlorobiphenyl + NADH + H+ (R05241, EC 1.3.1.56). Catalysed by cis-2,3-dihydrobiphenyl-2,3-diol dehydrogenase: hcaB.
- E-Phenylitaconyl-CoA => (2S)-[(R)-Hydroxy(phenyl)methyl]succinyl-CoA. E-Phenylitaconyl-CoA + H2O <=> (2S)-[(R)-Hydroxy(phenyl)methyl]succinyl-CoA (R05599, EC 4.2.1.180). Catalysed by (E)-benzylidenesuccinyl-CoA hydratase: paaG_2 (MMAN_42740).
- trans-o-Hydroxybenzylidenepyruvate => Salicylaldehyde. Salicylaldehyde + Pyruvate <=> trans-o-Hydroxybenzylidenepyruvate + H2O (R05136, EC 4.1.2.45). Catalysed by trans-o-hydroxybenzylidenepyruvate hydratase-aldolase: MMAN_22710.
- p-Cumate => cis-2,3-Dihydroxy-2,3-dihydro-p-cumate. p-Cumate + Oxygen + NADH + H+ <=> cis-2,3-Dihydroxy-2,3-dihydro-p-cumate + NAD+ (R05247, EC 1.14.12.25). Catalysed by p-cumate 2,3-dioxygenase subunit alpha: MMAN_42610; p-cumate 2,3-dioxygenase subunit beta: MMAN_42620.
- cis-2,3-Dihydroxy-2,3-dihydro-p-cumate => 2,3-Dihydroxy-p-cumate. cis-2,3-Dihydroxy-2,3-dihydro-p-cumate + NAD+ <=> 2,3-Dihydroxy-p-cumate + NADH + H+ (R05240, EC 1.3.1.58). Catalysed by 2,3-dihydroxy-2,3-dihydro-p-cumate dehydrogenase: MMAN_42600.
- 2,3-Dihydroxy-p-cumate => 2-Hydroxy-3-carboxy-6-oxo-7-methylocta-2,4-dienoate. 2,3-Dihydroxy-p-cumate + Oxygen <=> 2-Hydroxy-3-carboxy-6-oxo-7-methylocta-2,4-dienoate (R05248, EC 1.13.11.-). Catalysed by 2,3-dihydroxy-p-cumate/2,3-dihydroxybenzoate 3,4-dioxygenase: MMAN_42230.
- 2-Oxo-2,3-dihydrofuran-5-acetate => 3-Oxoadipate. 2-Oxo-2,3-dihydrofuran-5-acetate + H2O <=> 3-Oxoadipate (R02991, EC 3.1.1.24). Catalysed by 3-oxoadipate enol-lactonase: MMAN_36800.
- 4-Isopropylbenzaldehyde => p-Cumate. 4-Isopropylbenzaldehyde + NAD+ + H2O <=> p-Cumate + NADH + H+ (R05235, EC 1.2.1.29). Catalysed by p-cumic aldehyde dehydrogenase: MMAN_13070.
- 2-Hydroxycyclohexane-1-carbonyl-CoA => 2-Oxocyclohexane-1-carbonyl-CoA. 2-Hydroxycyclohexane-1-carbonyl-CoA + NAD+ <=> 2-Oxocyclohexane-1-carbonyl-CoA + NADH + H+ (R05582, EC 1.1.1.-). Catalysed by 2-hydroxycyclohexanecarboxyl-CoA dehydrogenase: MMAN_21820, MMAN_22410, MMAN_45880, MMAN_51090, fabG_2 (MMAN_57350).
- 2-Oxocyclohexane-1-carbonyl-CoA => Pimeloyl-CoA. 2-Oxocyclohexane-1-carbonyl-CoA + H2O <=> Pimeloyl-CoA (R05592, EC 3.1.2.-). Catalysed by 2-ketocyclohexanecarboxyl-CoA hydrolase: menB_2 (MMAN_42660).
- Succinate + 2-Hydroxy-2,4-pentadienoate => 2-Hydroxy-6-oxonona-2,4-diene-1,9-dioate. 2-Hydroxy-2,4-pentadienoate + Succinate <=> 2-Hydroxy-6-oxonona-2,4-diene-1,9-dioate + H2O (R02603, EC 3.7.1.14). Catalysed by 2-hydroxy-6-oxonona-2,4-dienedioate hydrolase: MMAN_50340, MMAN_50940.
- 3,4-Dihydroxybenzoate => 3-Carboxy-cis,cis-muconate. 3,4-Dihydroxybenzoate + Oxygen <=> 3-Carboxy-cis,cis-muconate (R01631, EC 1.13.11.3). Catalysed by protocatechuate 3,4-dioxygenase, alpha subunit: MMAN_05020; protocatechuate 3,4-dioxygenase, beta subunit: pcaH (MMAN_05010).
- 3-Carboxy-cis,cis-muconate => 2-Carboxy-2,5-dihydro-5-oxofuran-2-acetate. 2-Carboxy-2,5-dihydro-5-oxofuran-2-acetate <=> 3-Carboxy-cis,cis-muconate (R03307, EC 5.5.1.2). Catalysed by 3-carboxy-cis,cis-muconate cycloisomerase: pcaB (MMAN_05030).
- 2-Carboxy-2,5-dihydro-5-oxofuran-2-acetate => 2-Oxo-2,3-dihydrofuran-5-acetate. 2-Carboxy-2,5-dihydro-5-oxofuran-2-acetate <=> 2-Oxo-2,3-dihydrofuran-5-acetate + CO2 (R03470, EC 4.1.1.44). Catalysed by 4-carboxymuconolactone decarboxylase: pcaC_1 (MMAN_04110), MMAN_22560, pcaC_3 (MMAN_49070), pcaC_4 (MMAN_50990), MMAN_57390.
- Cyclohexanone => epsilon-Caprolactone. Cyclohexanone + Oxygen + NADPH + H+ <=> epsilon-Caprolactone + NADP+ + H2O (R02231, EC 1.14.13.22). Catalysed by cyclohexanone monooxygenase: MMAN_38540.
- 3,4-Dihydroxy-9,10-secoandrosta-1,3,5(10)-triene-9,17-dione => 3-Hydroxy-5,9,17-trioxo-4,5:9,10-disecoandrosta-1(10),2-dien-4-oate. 3,4-Dihydroxy-9,10-secoandrosta-1,3,5(10)-triene-9,17-dione + Oxygen <=> 3-Hydroxy-5,9,17-trioxo-4,5:9,10-disecoandrosta-1(10),2-dien-4-oate (R04597, EC 1.13.11.25). Catalysed by 3,4-dihydroxy-9,10-secoandrosta-1,3,5(10)-triene-9,17-dione 4,5-dioxygenase: MMAN_10310, MMAN_21330, hsaC (MMAN_47960).
- 3-Hydroxy-5,9,17-trioxo-4,5:9,10-disecoandrosta-1(10),2-dien-4-oate => 3-[(3aS,4S,7aS)-7a-Methyl-1,5-dioxo-octahydro-1H-inden-4-yl]propanoate. 3-Hydroxy-5,9,17-trioxo-4,5:9,10-disecoandrosta-1(10),2-dien-4-oate + H2O <=> 3-[(3aS,4S,7aS)-7a-Methyl-1,5-dioxo-octahydro-1H-inden-4-yl]propanoate + (2Z,4Z)-2-Hydroxyhexa-2,4-dienoate (R09883, EC 3.7.1.17). Catalysed by 4,5:9,10-diseco-3-hydroxy-5,9,17-trioxoandrosta-1(10),2-diene-4-oate hydrolase: bphD (MMAN_47950).
- 2,4-Dichlorophenoxyacetate => 2,4-Dichlorophenol. 2,4-Dichlorophenoxyacetate + 2-Oxoglutarate + Oxygen <=> 2,4-Dichlorophenol + Glyoxylate + Succinate + CO2 (R05419, EC 1.14.11.-). Catalysed by 2,4-dichlorophenoxyacetate dioxygenase: tfdA (MMAN_44880).
- 3-Ethylcatechol => 2-Hydroxy-6-oxo-octa-2,4-dienoate. 3-Ethylcatechol + Oxygen <=> 2-Hydroxy-6-oxo-octa-2,4-dienoate + H+ (R05416, EC 1.13.11.-). Catalysed by 2,3-dihydroxyethylbenzene 1,2-dioxygenase: MMAN_22750.
- 4-Chlorophenoxyacetate => 4-Chlorophenol. 4-Chlorophenoxyacetate + 2-Oxoglutarate + Oxygen <=> 4-Chlorophenol + Glyoxylate + Succinate + CO2 (R05493, EC 1.14.11.-). Catalysed by 2,4-dichlorophenoxyacetate dioxygenase: tfdA.
- 1-Hydroxy-2-naphthaldehyde => 1-Hydroxy-2-naphthoate. 1-Hydroxy-2-naphthaldehyde + NAD+ + H2O <=> 1-Hydroxy-2-naphthoate + NADH + H+ (R05649, EC 1.2.1.-). Catalysed by aldehyde dehydrogenase: MMAN_22980, MMAN_22990.
- 3-(3-Hydroxyphenyl)propanoic acid => 3-(2,3-Dihydroxyphenyl)propanoate. 3-(3-Hydroxyphenyl)propanoic acid + Oxygen + NADH + H+ <=> 3-(2,3-Dihydroxyphenyl)propanoate + H2O + NAD+ (R06786, EC 1.14.13.127). Catalysed by 3-(3-hydroxy-phenyl)propionate hydroxylase: mhpA_1, mhpA_2.
- 3-(2,3-Dihydroxyphenyl)propanoate => 2-Hydroxy-6-oxonona-2,4-diene-1,9-dioate. 3-(2,3-Dihydroxyphenyl)propanoate + Oxygen <=> 2-Hydroxy-6-oxonona-2,4-diene-1,9-dioate (R04376, EC 1.13.11.16). Catalysed by 2,3-dihydroxyphenylpropionate 1,2-dioxygenase: mhpB_1, mhpB_2.
- Phenylpropanoate => cis-3-(Carboxy-ethyl)-3,5-cyclo-hexadiene-1,2-diol. Phenylpropanoate + Oxygen + NADH + H+ <=> cis-3-(Carboxy-ethyl)-3,5-cyclo-hexadiene-1,2-diol + NAD+ (R06782, EC 1.14.12.19). Catalysed by 3-phenylpropionate/trans-cinnamate dioxygenase ferredoxin reductase component: MMAN_12160, hcaD, MMAN_55680.
- 1-Hydroxymethylnaphthalene => 1-Naphthaldehyde. 1-Hydroxymethylnaphthalene + NAD+ <=> 1-Naphthaldehyde + NADH + H+ (R06917, EC 1.1.1.1). Catalysed by S-(hydroxymethyl)glutathione dehydrogenase / alcohol dehydrogenase: adhB_1 (MMAN_19130), adhB_2 (MMAN_48970); alcohol dehydrogenase, propanol-preferring: adhA (MMAN_12080).
- (2-Naphthyl)methanol => 2-Naphthaldehyde. (2-Naphthyl)methanol + NAD+ <=> 2-Naphthaldehyde + NADH + H+ (R06927, EC 1.1.1.1). Catalysed by S-(hydroxymethyl)glutathione dehydrogenase / alcohol dehydrogenase: adhB_1, adhB_2; alcohol dehydrogenase, propanol-preferring: adhA.

[Modules complete in this genome]
- Trans-cinnamate degradation, trans-cinnamate => acetyl-CoA (M00545)
